reduced_model_S36 (LewisLabUCSD/iCHO3K): PHOSPHATIDYLINOSITOL PHOSPHATE METABOLISM
Organism: an organism or community that the file does not name
26 reactions and 34 genes.

1. H4 phosphoethanolaminyl transferase, endoplasmic reticulum (H4ET3er)
   phosphatidylethanolamine + trimannosyl-glucosaminyl-acylphosphatidylinositol (h4) -> Diacylglycerol + phosphoethanolaminyl-trimannosyl-glucosaminyl-acylphosphatidylinositol (h6)  (endoplasmic reticulum)
   Genes: Pigo and Pigf

2. H6' phosphoethanolaminyl transferase, endoplasmic reticulum (H6_ET2er)
   phosphatidylethanolamine + phosphoethanolaminyl-trimannosyl-glucosaminyl-acylphosphatidylinositol (h6) -> Diacylglycerol + (phosphoethanolaminyl-mannosyl),(phosphoethanolaminyl)-dimannosyl-glucosaminyl-acylphosphatidylinositol (h7)  (endoplasmic reticulum)
   Genes: Pigf

3. H7' phosphoethanolaminyl transferase, endoplasmic reticulum (H7_ETer)
   phosphatidylethanolamine + (phosphoethanolaminyl-mannosyl),(phosphoethanolaminyl)-dimannosyl-glucosaminyl-acylphosphatidylinositol (h7) -> Diacylglycerol + {[pe-man-],[pe-]man},{pe-}man-glcn-acylpi  (endoplasmic reticulum)
   Genes: Pign

4. H8 transamidase, endoplasmic reticulum (H8TAer)
   {[pe-man-],[pe-]man},{pe-}man-glcn-acylpi + glycophosphatidylinositol (gpi)-anchored protein precursor -> {[(prot-pe-man),(pe)-man],[pe]}-man-glcn-acylpi + glycophosphatidylinositol (gpi) signal sequence (c-terminal peptide)  (endoplasmic reticulum)
   Genes: Pigu and Gpaa1 and Pigk and Pigs and Pigt

5. glycophosphatidylinositol (GPI) deacylase, endoplasmic reticulum (GPIDAer)
   h2o + {[(prot-pe-man),(pe)-man],[pe]}-man-glcn-acylpi -> proton + hexadecanoate (n-c16:0) + deacylated-glycophosphatidylinositol (gpi)-anchored protein  (endoplasmic reticulum)
   Genes: Pgap1

6. H6' phosphoethanolaminyl transferase, endoplasmic reticulum (H6_ETer)
   phosphatidylethanolamine + phosphoethanolaminyl-trimannosyl-glucosaminyl-acylphosphatidylinositol (h6) -> Diacylglycerol + (phosphoethanolaminyl-dimannosyl),(phosphoethanolaminyl)-mannosyl-glucosaminyl-acylphosphatidylinositol (h7)  (endoplasmic reticulum)
   Genes: Pign

7. H7' transamidase, endoplasmic reticulum (H7_TAer)
   (phosphoethanolaminyl-dimannosyl),(phosphoethanolaminyl)-mannosyl-glucosaminyl-acylphosphatidylinositol (h7) + glycophosphatidylinositol (gpi)-anchored protein precursor -> (phosphoethanolaminyl-dimannosyl),(phosphoethanolaminyl)-mannosyl-glucosaminyl-acylphosphatidylinositol + glycophosphatidylinositol (gpi) signal sequence (c-terminal peptide)  (endoplasmic reticulum)
   Genes: Pigu and Gpaa1 and Pigk and Pigs and Pigt

8. glycophosphatidylinositol (GPI) deacylase, endoplasmic reticulum (GPIDA2er)
   h2o + (phosphoethanolaminyl-dimannosyl),(phosphoethanolaminyl)-mannosyl-glucosaminyl-acylphosphatidylinositol -> proton + hexadecanoate (n-c16:0) + deacylated-(phosphoethanolaminyl-dimannosyl),(phosphoethanolaminyl)-mannosyl-glucosaminyl-acylphosphatidylinositol  (endoplasmic reticulum)
   Genes: Pgap1

9. H7 phosphoethanolaminyl transferase, endoplasmic reticulum (H7ET2er)
   phosphatidylethanolamine + (phosphoethanolaminyl-dimannosyl),(phosphoethanolaminyl)-mannosyl-glucosaminyl-acylphosphatidylinositol (h7) -> Diacylglycerol + {[pe-man-],[pe-]man},{pe-}man-glcn-acylpi  (endoplasmic reticulum)
   Genes: Pigf and Pigg

10. M4B transamidase, endoplasmic reticulum (M4BTAer)
   ({[(mannosyl),(phosphoethanolaminyl)]-dimannosyl},{phosphoethanolaminyl})-mannosyl-glucosaminyl-acylphosphatidylinositol (m4b) + glycophosphatidylinositol (gpi)-anchored protein precursor -> glycophosphatidylinositol (gpi) signal sequence (c-terminal peptide) + ({[(mannosyl),(phosphoethanolaminyl)]-dimannosyl},{phosphoethanolaminyl})-mannosyl-glucosaminyl-acylphosphatidylinositol-protein (m4b)  (endoplasmic reticulum)
   Genes: Pigu and Gpaa1 and Pigk and Pigs and Pigt

11. phosphatidylinositol-3,5-bisphosphate 3-phosphatase (PI35P3P)
   h2o + 1-phosphatidyl-1d-myo-inositol 3,5-bisphosphate(5-) -> phosphate + 1-phosphatidyl-1d-myo-inositol 5-phosphate(3-)  (cytosol)
   Genes: Mtmr3

12. phosphatidylinositol-3-phosphate 3-phosphatase (PI3PP)
   h2o + 1-phosphatidyl-1d-myo-inositol 3-phosphate(3-) -> phosphate + 1-phosphatidyl-1d-myo-inositol(1-)  (cytosol)
   Genes: Mtmr3

13. phosphatidylinositol N-acetylglucosaminyltransferase (PIACGT)
   1-phosphatidyl-1d-myo-inositol(1-) + udp-n-acetyl-d-glucosamine -> proton + udp c9h11n2o12p2 + 6-(n-acetyl-alpha-d-glucosaminyl)-1-phosphatidyl-1d-myo-inositol(1-)  (cytosol)
   Genes: Pigc and Pigh and Piga and Pigq and Pigp

14. N-acetylglucosaminylphosphatidylinositol deacetylase (ACGPID), EC 3.5.1.89
   h2o + 6-(n-acetyl-alpha-d-glucosaminyl)-1-phosphatidyl-1d-myo-inositol(1-) -> acetate + 6-(alpha-d-glucosaminyl)-1-phosphatidyl-1d-myo-inositol  (cytosol)
   Genes: Pigl

15. glucosaminylphosphatidyl inositol acetyltransferase (GPIAT)
   palmitoyl-coa (n-c16:0coa) + 6-(alpha-d-glucosaminyl)-1-phosphatidyl-1d-myo-inositol -> coenzyme a + glucosaminyl-acylphosphatidylinositol  (cytosol)
   Genes: Pigw

16. RE1441 (RE1441R), EC 2.7.1.150
   atp c10h12n5o13p3 + 1-phosphatidyl-1d-myo-inositol(1-) -> proton + adp c10h12n5o10p2 + 1-phosphatidyl-1d-myo-inositol 5-phosphate(3-)  (endoplasmic reticulum)
   Genes: Pip4k2a or Pip4k2b or Pip4k2c

17. RE2972 (RE2972R), EC 2.7.1.149
   atp c10h12n5o13p3 + 1-phosphatidyl-1d-myo-inositol 5-phosphate(3-) <-> proton + adp c10h12n5o10p2 + phosphatidylinositol 4,5-bisphosphate  (endoplasmic reticulum)
   Genes: Pip4k2a or Pip4k2b or Pip4k2c

18. RE2973 (RE2973N)
   atp c10h12n5o13p3 + 1-phosphatidyl-1d-myo-inositol 5-phosphate(3-) <-> proton + adp c10h12n5o10p2 + 1-phosphatidyl-1d-myo-inositol 3,5-bisphosphate(5-)  (nucleus)
   Genes: Pik3c2a or Pik3c2b or Pik3c2g

19. RE2974 (RE2974N), EC 2.7.1.150
   atp c10h12n5o13p3 + 1-phosphatidyl-1d-myo-inositol 3-phosphate(3-) <-> proton + adp c10h12n5o10p2 + 1-phosphatidyl-1d-myo-inositol 3,5-bisphosphate(5-)  (nucleus)

20. RE3273 (RE3273R)
   h2o + 1-phosphatidyl-1d-myo-inositol(1-) <-> proton + phosphatidate(2-) + myo-inositol  (endoplasmic reticulum)
   Genes: Pld1 or Pld2

21. 1-Phosphatidylinositol-4-Phosphate 5-Kinase (RE1441G), EC 2.7.1.150
   atp c10h12n5o13p3 + 1-phosphatidyl-1d-myo-inositol(1-) -> proton + adp c10h12n5o10p2 + 1-phosphatidyl-1d-myo-inositol 5-phosphate(3-)  (Golgi apparatus)
   Genes: LOC100750926 or Pip5k1a or Pip5kl1 or Pip5k1c

22. RE2972 (RE2972G), EC 2.7.1.149
   atp c10h12n5o13p3 + 1-phosphatidyl-1d-myo-inositol 5-phosphate(3-) <-> proton + phosphatidylinositol 4,5-bisphosphate + adp c10h12n5o10p2  (Golgi apparatus)
   Genes: Pi4ka or Pi4kb

23. RE1447 (RE1447M), EC 3.1.3.66, 3.1.3.78
   h2o + phosphatidylinositol 4,5-bisphosphate <-> phosphate + 1-phosphatidyl-1d-myo-inositol 5-phosphate(3-)  (mitochondrion)
   Genes: Oxsm

24. RE2972 (RE2972M), EC 2.7.1.149
   atp c10h12n5o13p3 + 1-phosphatidyl-1d-myo-inositol 5-phosphate(3-) -> proton + adp c10h12n5o10p2 + phosphatidylinositol 4,5-bisphosphate  (mitochondrion)
   Genes: Pi4ka or Pi4kb

25. RE1957 (RE1957R)
   atp c10h12n5o13p3 + 1-phosphatidyl-1d-myo-inositol 3,5-bisphosphate(5-) -> proton + adp c10h12n5o10p2 + 1-phosphatidyl-1d-myo-inositol 3,4,5-trisphosphate(7-)  (endoplasmic reticulum)
   Genes: Pip4k2a or Pip4k2b or Pip4k2c

26. RE3268 (RE3268R)
   h2o + 1-phosphatidyl-1d-myo-inositol 3,4,5-trisphosphate(7-) <-> phosphate + 1-phosphatidyl-1d-myo-inositol 3,5-bisphosphate(5-)  (endoplasmic reticulum)
   Genes: LOC100753123

Genes: Pigl, Pigw, Pgap1, Pigo, Pigf, Pign, Pigu, Gpaa1, Pigk, Pigs, Pigt, Pigg, Mtmr3, Pigc, Pigh, Piga, Pigq, Pigp, Pip4k2a, Pip4k2b, Pip4k2c, Oxsm, Pi4ka, Pi4kb, Pik3c2a, Pik3c2b, Pik3c2g, LOC100753123, Pld1, Pld2, LOC100750926, Pip5k1a, Pip5kl1, Pip5k1c